One subsystem of PC (cumbof/muODE), a genome-scale metabolic model of an organism or community that the file does not name: 5 reactions and 2 genes.

- ATP + Nicotinamide ribonucleotide <-> NAD + PPi in the cytosol. ATP:nicotinamide-nucleotide adenylyltransferase (EC 2.7.7.18), no gene assigned.
- H+ + PRPP + Quinolinate -> CO2 + PPi + Nicotinate ribonucleotide in the cytosol. Nicotinate-nucleotide:pyrophosphate phosphoribosyltransferase (carboxylating) (EC 2.4.2.19), encoded by CP102288_1_658.
- ATP + Nicotinate ribonucleotide <-> PPi + Deamido-NAD in the cytosol. ATP:nicotinamide-nucleotide adenylyltransferase (EC 2.7.7.18), no gene assigned.
- ATP + NH3 + Deamido-NAD -> 2 H+ + NAD + AMP + PPi in the cytosol. deamido-NAD+:ammonia ligase (AMP-forming) (EC 6.3.5.1), encoded by CP102288_1_652.
- H2O + ATP + L-Glutamine + Deamido-NAD -> 2 H+ + NAD + AMP + L-Glutamate + PPi in the cytosol. Deamido-NAD+:L-glutamine amido-ligase (AMP-forming) (EC 6.3.5.1), encoded by CP102288_1_652.

Subsystem: NAD biosynthesis from 2-amino-3-carboxymuconate semialdehyde